AGORA2 Escherichia coli EC4421: Glycolysis/gluconeogenesis
Organism: Escherichia coli EC4421
38 reactions and 62 genes.

1. 6-phospho-beta-glucosidase (6PHBG), EC 3.2.1.86
   H2O + Salicin 6-phosphate => 2-(Hydroxymethyl)phenol + D-Glucose 6-phosphate  (cytosol)
   Genes: ECEC4421_RS08020 or WP_000110348.1 or WP_001301828.1 or WP_000078748.1

2. alpha-D-Glucose 6-phosphate ketol-isomerase (G6PI), EC 5.3.1.9
   D-Glucose 6-phosphate <=> beta-D-glucose 6-phosphate  (cytosol)
   Genes: WP_000789986.1 or ECEC4421_RS02310

3. beta-D-Glucose 6-phosphate ketol-isomerase (G6PI3), EC 5.3.1.9
   beta-D-glucose 6-phosphate <=> D-Fructose 6-phosphate  (cytosol)
   Genes: ECEC4421_RS02310 or WP_000789986.1

4. Phosphofructokinase (PFK), EC 2.7.1.11
   ATP + D-Fructose 6-phosphate => ADP + D-Fructose 1,6-bisphosphate + H+  (cytosol)
   Genes: 1005527.3.2173_23.peg or 1005527.3.4632_22.peg

5. Fructose-Bisphosphate Aldolase (FBA), EC 4.1.2.13
   D-Fructose 1,6-bisphosphate <=> Dihydroxyacetone phosphate + Glyceraldehyde 3-phosphate  (cytosol)
   Genes: 1005527.3.2620_4.peg or 1005527.3.3559_5.peg or 1005527.3.4130_5.peg

6. Triose-Phosphate Isomerase (TPI), EC 5.3.1.1
   Dihydroxyacetone phosphate <=> Glyceraldehyde 3-phosphate  (cytosol)
   Genes: 1005527.3.4635_45.peg

7. Glyceraldehyde-3-Phosphate Dehydrogenase (GAPD), EC 1.2.1.12, 1.2.1.59
   Glyceraldehyde 3-phosphate + NAD+ + phosphate <=> 3-Phospho-D-glyceroyl phosphate + H+ + NADH  (cytosol)

8. Acylphosphatase (ACYP), EC 3.6.1.7
   3-Phospho-D-glyceroyl phosphate + H2O => 3-Phospho-D-glycerate + H+ + phosphate  (cytosol)
   Genes: ECEC4421_RS19725

9. Phosphoglycerate Kinase (PGK), EC 2.7.2.3
   3-Phospho-D-glycerate + ATP <=> 3-Phospho-D-glyceroyl phosphate + ADP  (cytosol)
   Genes: 1005527.3.3560_30.peg

10. Diphosphoglyceromutase (DPGM), EC 5.4.2.4
   3-Phospho-D-glyceroyl phosphate <=> 2,3-bisphosphonato-D-glycerate(5-) + H+  (cytosol)
   Genes: ECEC4421_RS12415

11. Phosphoglycerate Mutase (PGM), EC 5.4.2.1, 5.4.2.11, 5.4.2.12
   D-Glycerate 2-phosphate <=> 3-Phospho-D-glycerate  (cytosol)
   Genes: 1005527.3.4282_34.peg or 1005527.3.5116_33.peg or 1005527.3.779_33.peg

12. Fructose-Bisphosphatase (FBP), EC 3.1.3.11
   D-Fructose 1,6-bisphosphate + H2O => D-Fructose 6-phosphate + phosphate  (cytosol)
   Genes: 1005527.3.3569_10.peg or 1005527.3.4641_10.peg or 1005527.3.4962_8.peg

13. Glucose-6-Phosphate Isomerase (PGI), EC 5.3.1.9
   D-Glucose 6-phosphate <=> D-Fructose 6-phosphate  (cytosol)
   Genes: 1005527.3.4742_27.peg

14. phosphoglucomutase (PGMT2), EC 5.4.2.2
   beta D-Glucose 1-phosphate <=> beta-D-glucose 6-phosphate  (cytosol)
   Genes: (ECEC4421_RS16100 or WP_000775783.1) or (ECEC4421_RS16100 or WP_000775783.1)

15. Phosphoglucomutase (PGMT), EC 5.4.2.2, 5.4.2.5, 5.4.2.8
   D-Glucose 1-phosphate <=> D-Glucose 6-phosphate  (cytosol)
   Genes: ECEC4421_RS21350 or (ECEC4421_RS16100 or WP_000775783.1)

16. Salicin 6 phosphate glucohydrolase (6PHBG2), EC 3.2.1.86
   H2O + Salicin 6-phosphate => 2-(Hydroxymethyl)phenol + beta-D-glucose 6-phosphate  (cytosol)
   Genes: ECEC4421_RS09000 or (WP_001301828.1 or WP_000078748.1 or ECEC4421_RS08020 or WP_000110348.1) or (WP_000110348.1 or ECEC4421_RS08020 or WP_000078748.1 or WP_001301828.1)

17. Arbutin 6-phosphate glucohydrolase (AB6PGH), EC 3.2.1.86
   Arbutin 6-phosphate + H2O => D-Glucose 6-phosphate + Hydroquinone  (cytosol)
   Genes: WP_001301828.1 or WP_000078748.1 or ECEC4421_RS08020 or WP_000110348.1

18. Arbutin 6-phosphate glucohydrolase (AB6PGH2), EC 3.2.1.86
   Arbutin 6-phosphate + H2O => beta-D-glucose 6-phosphate + Hydroquinone  (cytosol)
   Genes: ECEC4421_RS09000 or (WP_000078748.1 or WP_001301828.1 or WP_000110348.1 or ECEC4421_RS08020) or (WP_000078748.1 or WP_001301828.1 or WP_000110348.1 or ECEC4421_RS08020)

19. alpha-D-Hexose 1-phosphate 1,6-phosphomutase (AHPPM)
   alpha-D-Hexose 1-phosphate <=> alpha-D-Hexose 6-phosphate  (cytosol)
   Genes: ECEC4421_RS16100 or WP_000775783.1

20. alcohol dehydrogenase (ethanol) (ALCD2x), EC 1.1.1.1, 1.1.1.71
   Ethanol + NAD+ <=> Acetaldehyde + H+ + NADH  (cytosol)
   Genes: (ECEC4421_RS01135 or ECEC4421_RS15570 or ECEC4421_RS16905 or ECEC4421_RS04640 or ECEC4421_RS23070) or (ECEC4421_RS16905 or ECEC4421_RS04640 or ECEC4421_RS01135 or ECEC4421_RS15570 or ECEC4421_RS23070)

21. Aldehyde Dehydrogenase (Acetaldehyde, NAD) (ALDD2x), EC 1.2.1.3, 1.2.1.5
   Acetaldehyde + H2O + NAD+ => Acetate + 2 H+ + NADH  (cytosol)
   Genes: WP_000153502.1 or WP_000048659.1 or WP_000115947.1 or WP_001459360.1 or WP_001301920.1

22. Acetyl Coenzyme A Synthetase (ACS), EC 6.2.1.1
   Acetate + ATP + CoA => Acetyl-CoA + AMP + Diphosphate  (cytosol)
   Genes: ECEC4421_RS02085 or WP_000078217.1

23. pyruvate dehydrogenase (dihydrolipoamide) reversible (PDHbr), EC 2.3.1.12
   S-Acetyldihydrolipoamide + CoA <=> Acetyl-CoA + dihydrolipoamide  (cytosol)
   Genes: ECEC4421_RS24310

24. pyruvate dehydrogenase (dihydrolipoamide dehydrogenase) (PDHc), EC 1.8.1.4
   dihydrolipoamide + NAD+ => H+ + lipoamide + NADH  (cytosol)
   Genes: ECEC4421_RS24305 or ECEC4421_RS24305 or ECEC4421_RS23220

25. aldehyde dehydrogenase D glyceraldehyde NAD (ALDD8x)
   D-Glyceraldehyde + H2O + NAD+ => D-glycerate + 2 H+ + NADH  (cytosol)
   Genes: WP_000048659.1 or WP_000153502.1 or WP_001301920.1 or WP_001459360.1 or WP_000115947.1

26. 6-phospho-beta-glucosidase (BGLA1), EC 3.2.1.86
   6-Phospho-beta-D-glucosyl-(1,4)-D-glucose + H2O => D-Glucose 6-phosphate + D-glucose  (cytosol)
   Genes: (WP_000078748.1 or WP_001301828.1 or WP_000110348.1 or ECEC4421_RS08020) or (WP_001301828.1 or WP_000078748.1 or ECEC4421_RS08020 or WP_000110348.1)

27. aldose 1-epimerase (glucose), reversible (GALM1r), EC 5.1.3.3
   beta D-glucose <=> D-glucose  (cytosol)
   Genes: (ECEC4421_RS21015 or WP_001167549.1) or ECEC4421_RS21000

28. Hexokinase (D-Glucose:ATP) (HEX1), EC 2.7.1.1, 2.7.1.2
   ATP + D-glucose => ADP + D-Glucose 6-phosphate + H+  (cytosol)
   Genes: ECEC4421_RS10430 or WP_000170346.1

29. Enolase (ENO), EC 4.2.1.11
   D-Glycerate 2-phosphate <=> H2O + Phosphoenolpyruvate  (cytosol)
   Genes: 1005527.3.3387_3.peg

30. Pyruvate Kinase (PYK), EC 2.7.1.40
   ADP + H+ + Phosphoenolpyruvate => ATP + Pyruvate  (cytosol)
   Genes: 1005527.3.2125_36.peg or 1005527.3.2319_36.peg

31. L-Lactate Dehydrogenase (LDH_L), EC 1.1.1.27
   L-lactate + NAD+ <=> H+ + NADH + Pyruvate  (cytosol)
   Genes: ECEC4421_RS04570 or ECEC4421_RS04570

32. phosphoenolpyruvate synthase (PPS), EC 2.7.9.2
   ATP + H2O + Pyruvate => AMP + 2 H+ + Phosphoenolpyruvate + phosphate  (cytosol)
   Genes: WP_000069325.1 or ECEC4421_RS14285

33. fructose-1-phosphate kinase (FRUK), EC 2.7.1.56
   ATP + D-Fructose 1-phosphate => ADP + D-Fructose 1,6-bisphosphate + H+  (cytosol)
   Genes: (unknown gene and (WP_000091263.1 or ECEC4421_RS11615)) or (WP_000053415.1 or ECEC4421_RS21010)

34. Glucose-1-phosphatase, irreversible (G1PPi)
   D-Glucose 1-phosphate + H2O => D-glucose + phosphate  (cytosol)
   Genes: ECEC4421_RS19210

35. glucose-1-phosphate adenylyltransferase (GLGC), EC 2.7.7.27
   ATP + D-Glucose 1-phosphate + H+ => ADP alpha-D-glucoside(2-) + Diphosphate  (cytosol)
   Genes: (ECEC4421_RS05595 or WP_000253975.1) and unknown gene

36. ATPD-glucose 6-phosphotransferase (HEXb), EC 2.7.1.1
   ATP + beta D-glucose => ADP + beta-D-glucose 6-phosphate + H+  (cytosol)
   Genes: ECEC4421_RS10430 or WP_000170346.1

37. 3-Phospho-D-erythronate hydro-lyase (PEHL)
   3-Phospho-D-erythronate <=> H2O + Phosphoenol-4-deoxy-3-tetrulosonate  (cytosol)
   Genes: ECEC4421_RS11010 or WP_001255621.1

38. Phosphofructokinase (PFK_2), EC 2.7.1.11
   ATP + D-Tagatose 6-phosphate => ADP + H+ + D-Tagatose 1,6-biphosphate  (cytosol)
   Genes: (unknown gene and (ECEC4421_RS11615 or WP_000091263.1)) or ECEC4421_RS02875 or (ECEC4421_RS21010 or WP_000053415.1)